ArabidopsisCoreModel (emilpaulitz/PCM): Membrane Lipid Metabolism
Organism: Arabidopsis thaliana
3 reactions and 4 genes.
The model file names no subsystems; reactions are grouped by the subsystem or pathway that their identifiers have in BiGG, VMH, KEGG or MetaCyc, so a group may be only a fragment of its pathway.

- H+ + Malonyl-acyl-carrier-protein + Acetyl-[acyl-carrier protein] => CO2 + Acyl-carrier protein + Acetoacetyl-[acp] in the chloroplast. beta-ketoacyl-ACP synthase (EC 2.3.1.41), encoded by slr1332 or slr1511 or sll1069.
- Acyl-carrier protein + Malonyl-CoA <=> Malonyl-acyl-carrier-protein + CoA in the chloroplast. Malonyl-CoA-ACP transacylase (EC 2.3.1.39), encoded by slr2023.
- H+ + Malonyl-acyl-carrier-protein + Acetyl-CoA => CO2 + Acetoacetyl-[acp] + CoA in the chloroplast. beta-ketoacyl-ACP synthase (2) (EC 2.3.1.41), encoded by sll1069 or slr1332.